# Cardiolipin Biosynthesis CL(i-12:0/i-13:0/i-19:0/i-15:0) (SMP0051629, PW052537)

Organism: Homo sapiens
Category: Disease

## Description
Cardiolipin (CL) is an important component of the inner mitochondrial membrane where it constitutes about 20% of the total lipid composition. It is essential for the optimal function of numerous enzymes that are involved in mitochondrial energy metabolism. (Wikipedia) Cardiolipin biosynthesis occurs mainly in the mitochondria, but there also exists an alternative synthesis route for CDP-diacylglycerol that takes place in the endoplasmic reticulum. This second route may supplement this pathway. All membrane-localized enzymes are coloured dark green in the image. First, dihydroxyacetone phosphate (or glycerone phosphate) from glycolysis is used by the cytosolic enzyme glycerol-3-phosphate dehydrogenase [NAD(+)] to synthesize sn-glycerol 3-phosphate. Second, the mitochondrial outer membrane enzyme glycerol-3-phosphate acyltransferase esterifies an acyl-group to the sn-1 position of sn-glycerol 3-phosphate to form 1-acyl-sn-glycerol 3-phosphate (lysophosphatidic acid or LPA). Third, the enzyme 1-acyl-sn-glycerol-3-phosphate acyltransferase converts LPA into phosphatidic acid (PA or 1,2-diacyl-sn-glycerol 3-phosphate) by esterifying an acyl-group to the sn-2 position of the glycerol backbone. PA is then transferred to the inner mitochondrial membrane to continue cardiolipin synthesis. Fourth, magnesium-dependent phosphatidate cytidylyltransferase catalyzes the conversion of PA into CDP-diacylglycerol. Fifth, CDP-diacylglycerol--glycerol-3-phosphate 3-phosphatidyltransferase synthesizes phosphatidylglycerophosphate (PGP). Sixth, phosphatidylglycerophosphatase and protein-tyrosine phosphatase dephosphorylates PGP to form phosphatidylglycerol (PG). Last, cardiolipin synthase catalyzes the synthesis of cardiolipin by transferring a phosphatidyl group from a second CDP-diacylglycerol to PG. It requires a divalent metal cation cofactor. Newly synthesized cardiolipins undergo remodeling, a process carried out by the enzyme tafazzin. A mutated tafazzin gene disrupts this post-synthetic remodeling and causes Barth syndrome (BTHS), an X-linked human disease (PMID: 16973164). BTHS patients seem to lack acyl specificity and consequently, many potential cardiolipin species can exist (PMID: 16226238).

## Proteins
Phosphatidate cytidylyltransferase 2 (CDS2, O95674); Cardiolipin synthase (CRLS1, Q9UJA2); CDP-diacylglycerol--glycerol-3-phosphate 3-phosphatidyltransferase, mitochondrial (PGS1, Q32NB8); Glycerol-3-phosphate acyltransferase 1, mitochondrial (GPAM, Q9HCL2); Glycerol-3-phosphate dehydrogenase [NAD(+)], cytoplasmic (GPD1, P21695); Phosphatidylglycerophosphatase and protein-tyrosine phosphatase 1 (PTPMT1, Q8WUK0); 1-acyl-sn-glycerol-3-phosphate acyltransferase epsilon (AGPAT5, Q9NUQ2)

## Metabolites
CDP-DG(i-12:0/i-13:0); CDP-DG(i-19:0/i-15:0); CL(i-12:0/i-13:0/i-19:0/i-15:0); Coenzyme A; Cytidine monophosphate; Cytidine triphosphate; Dihydroxyacetone phosphate; Glycerol 3-phosphate; Hydrogen Ion; Isododecanoyl-CoA; Isotridecanoyl-CoA; LPA(i-12:0/0:0); NAD; NADH; PA(i-12:0/i-13:0); PG(i-12:0/i-13:0); PGP(i-12:0/i-13:0); Phosphate; Pyrophosphate; Water

## Reactions and transport
1. NADH + Dihydroxyacetone phosphate + Hydrogen Ion => NAD + Glycerol 3-phosphate; catalyst: Glycerol-3-phosphate dehydrogenase [NAD(+)], cytoplasmic (GPD1)
2. Isododecanoyl-CoA + Glycerol 3-phosphate => Coenzyme A + LPA(i-12:0/0:0); catalyst: Glycerol-3-phosphate acyltransferase 1, mitochondrial (GPAM)
3. LPA(i-12:0/0:0) + Isotridecanoyl-CoA => PA(i-12:0/i-13:0) + Coenzyme A; catalyst: 1-acyl-sn-glycerol-3-phosphate acyltransferase epsilon (AGPAT5)
4. PA(i-12:0/i-13:0) + Cytidine triphosphate => Pyrophosphate + CDP-DG(i-12:0/i-13:0); catalyst: Phosphatidate cytidylyltransferase 2 (CDS2); EC 2.7.7.41
5. CDP-DG(i-12:0/i-13:0) + Glycerol 3-phosphate => Cytidine monophosphate + PGP(i-12:0/i-13:0); catalyst: CDP-diacylglycerol--glycerol-3-phosphate 3-phosphatidyltransferase, mitochondrial (PGS1); EC 2.7.8.5
6. Water + PGP(i-12:0/i-13:0) => PG(i-12:0/i-13:0) + Phosphate; catalyst: Phosphatidylglycerophosphatase and protein-tyrosine phosphatase 1 (PTPMT1)
7. PG(i-12:0/i-13:0) + CDP-DG(i-19:0/i-15:0) => Cytidine monophosphate + CL(i-12:0/i-13:0/i-19:0/i-15:0); catalyst: Cardiolipin synthase (CRLS1)

## Linked pathways
Glycolysis via Dihydroxyacetone phosphate

## References
PMID 16678169, PMID 21173190, PMID 22409430, PMID 18238778, PMID 16460752, PMID 24549054, PMID 7772607, PMID 14702039, PMID 17974005